Reactions with no subsystem in an organism or community that the file does not name (part 285 of 494)
Subsystem of ME_matrix_GlcAer_WT (opencobra/cobratoolbox), a genome-scale metabolic model of an organism or community that the file does not name. It holds 61636 reactions.

- TU00411_DNA_neu -> TU00411_DNA_act. TU00411_DNA_act_bind, no gene assigned.
- b2614_mRNA -> b2614_mRNA_1. b2614_mRNA_CONV, no gene assigned.
- b2614_mRNA_1 + 11 fmet_tRNA_met + 11 H2O + 11 rib_30_ini + 11 rib_50 -> 11 IF1_inact + 11 IF2-GDP + 11 IF3_inact + 11 H+ + 11 Phosphate + rib_ini_b2614_11. tl_ini_b2614_11_rib, no gene assigned.
- b2614_mRNA_1 + fmet_tRNA_met + H2O + rib_30_ini + rib_50 -> IF1_inact + IF2-GDP + IF3_inact + H+ + Phosphate + rib_ini_b2614_1. tl_ini_b2614_1_rib, no gene assigned.
- b2614_mRNA_1 + 5 fmet_tRNA_met + 5 H2O + 5 rib_30_ini + 5 rib_50 -> 5 IF1_inact + 5 IF2-GDP + 5 IF3_inact + 5 H+ + 5 Phosphate + rib_ini_b2614_5. tl_ini_b2614_5_rib, no gene assigned.
- RNAP_32 + TU00414_DNA_act + 7 ATP C10H12N5O13P3 + 2 CTP C9H12N3O14P3 + 5 GTP C10H12N5O14P3 + 2 UTP C9H11N2O15P3 -> RpoH_mono_inact + 15 Diphosphate + transcr_ini_TU00414_cplx. tscr_ini_TU00414, no gene assigned.
- GreA_mono + GreB_mono + Mfd_mono + NusA_mono + NusG_mono + RpoZ_mono + transcr_ini_TU00414_cplx <-> transcr_elo_TU00414_cplx. tscr_elo_TU00414_ini, no gene assigned.
- 636 ATP C10H12N5O13P3 + 626 CTP C9H12N3O14P3 + 762 GTP C10H12N5O14P3 + transcr_elo_TU00414_cplx + 624 UTP C9H11N2O15P3 -> GreA_mono_inact + GreB_mono_inact + Mfd_mono_inact + NusA_mono_inact + NusG_mono_inact + RpoZ_mono_inact + TU00414_DNA_neu + TU00414_mRNA + hRNAP_inact + 2648 Diphosphate. tscr_elo_term_TU00414, no gene assigned.
- TU00414_DNA_neu -> TU00414_DNA_act. TU00414_DNA_act_bind, no gene assigned.
- RNase_III_dim + TU00414_mRNA <-> TU00414_mRNA_cleav_cplx. TU00414_cleavage_cplx, no gene assigned.
- TU00414_mRNA_cleav_cplx + 100 H2O -> RNase_III_dim_inact + 30 AMP C10H12N5O7P + b3178_mRNA + b3179_mRNA + 15 CMP C9H12N3O8P + 25 GMP C10H12N5O8P + 100 H+ + 29 UMP C9H11N2O9P. TU00414_cleavage, no gene assigned.
- b3178_mRNA -> b3178_mRNA_1. b3178_mRNA_CONV, no gene assigned.
- b3178_mRNA_1 + 18 fmet_tRNA_met + 18 H2O + 18 rib_30_ini + 18 rib_50 -> 18 IF1_inact + 18 IF2-GDP + 18 IF3_inact + 18 H+ + 18 Phosphate + rib_ini_b3178_18. tl_ini_b3178_18_rib, no gene assigned.
- b3178_mRNA_1 + fmet_tRNA_met + H2O + rib_30_ini + rib_50 -> IF1_inact + IF2-GDP + IF3_inact + H+ + Phosphate + rib_ini_b3178_1. tl_ini_b3178_1_rib, no gene assigned.
- b3178_mRNA_1 + 37 fmet_tRNA_met + 37 H2O + 37 rib_30_ini + 37 rib_50 -> 37 IF1_inact + 37 IF2-GDP + 37 IF3_inact + 37 H+ + 37 Phosphate + rib_ini_b3178_37. tl_ini_b3178_37_rib, no gene assigned.
- b3179_mRNA -> b3179_mRNA_1. b3179_mRNA_CONV, no gene assigned.
- b3179_mRNA_1 + 12 fmet_tRNA_met + 12 H2O + 12 rib_30_ini + 12 rib_50 -> 12 IF1_inact + 12 IF2-GDP + 12 IF3_inact + 12 H+ + 12 Phosphate + rib_ini_b3179_12. tl_ini_b3179_12_rib, no gene assigned.
- b3179_mRNA_1 + fmet_tRNA_met + H2O + rib_30_ini + rib_50 -> IF1_inact + IF2-GDP + IF3_inact + H+ + Phosphate + rib_ini_b3179_1. tl_ini_b3179_1_rib, no gene assigned.
- b3179_mRNA_1 + 6 fmet_tRNA_met + 6 H2O + 6 rib_30_ini + 6 rib_50 -> 6 IF1_inact + 6 IF2-GDP + 6 IF3_inact + 6 H+ + 6 Phosphate + rib_ini_b3179_6. tl_ini_b3179_6_rib, no gene assigned.
- RNAP_32 + TU00417_DNA_act + 7 ATP C10H12N5O13P3 + 4 GTP C10H12N5O14P3 + 5 UTP C9H11N2O15P3 -> RpoH_mono_inact + 15 Diphosphate + transcr_ini_TU00417_cplx. tscr_ini_TU00417, no gene assigned.
- GreA_mono + GreB_mono + Mfd_mono + NusA_mono + NusG_mono + Rho_hexa + RpoZ_mono + transcr_ini_TU00417_cplx <-> transcr_elo_TU00417_cplx. tscr_elo_TU00417_ini_rho_dep, no gene assigned.
- 840 ATP C10H12N5O13P3 + 774 CTP C9H12N3O14P3 + 868 GTP C10H12N5O14P3 + 3 H2O + transcr_elo_TU00417_cplx + 641 UTP C9H11N2O15P3 -> GreA_mono_inact + GreB_mono_inact + Mfd_mono_inact + NusA_mono_inact + NusG_mono_inact + Rho_hexa_inact + RpoZ_mono_inact + TU00417_DNA_neu + TU00417_mRNA + 3 ADP C10H12N5O10P2 + 3 H+ + hRNAP_inact + 3 Phosphate + 3120 Diphosphate. tscr_elo_term_TU00417_rho_dep, no gene assigned.
- TU00417_DNA_neu -> TU00417_DNA_act. TU00417_DNA_act_bind, no gene assigned.
- RNase_III_dim + TU00417_mRNA <-> TU00417_mRNA_cleav_cplx. TU00417_cleavage_cplx, no gene assigned.
- TU00417_mRNA_cleav_cplx + 89 H2O -> RNase_III_dim_inact + 25 AMP C10H12N5O7P + b0014_v1_mRNA + b0015_v1_mRNA + 21 CMP C9H12N3O8P + 21 GMP C10H12N5O8P + 89 H+ + 21 UMP C9H11N2O9P. TU00417_cleavage, no gene assigned.
- b0014_v1_mRNA -> b0014_mRNA_1. b0014_v1_mRNA_CONV, no gene assigned.
- b0015_v1_mRNA -> b0015_mRNA_1. b0015_v1_mRNA_CONV, no gene assigned.
- RNAP_32 + TU00418_DNA_act + 7 ATP C10H12N5O13P3 + 4 GTP C10H12N5O14P3 + 5 UTP C9H11N2O15P3 -> RpoH_mono_inact + 15 Diphosphate + transcr_ini_TU00418_cplx. tscr_ini_TU00418, no gene assigned.
- GreA_mono + GreB_mono + Mfd_mono + NusA_mono + NusG_mono + Rho_hexa + RpoZ_mono + transcr_ini_TU00418_cplx <-> transcr_elo_TU00418_cplx. tscr_elo_TU00418_ini_rho_dep, no gene assigned.
- 840 ATP C10H12N5O13P3 + 774 CTP C9H12N3O14P3 + 868 GTP C10H12N5O14P3 + 3 H2O + transcr_elo_TU00418_cplx + 641 UTP C9H11N2O15P3 -> GreA_mono_inact + GreB_mono_inact + Mfd_mono_inact + NusA_mono_inact + NusG_mono_inact + Rho_hexa_inact + RpoZ_mono_inact + TU00418_DNA_neu + TU00418_mRNA + 3 ADP C10H12N5O10P2 + 3 H+ + hRNAP_inact + 3 Phosphate + 3120 Diphosphate. tscr_elo_term_TU00418_rho_dep, no gene assigned.
- TU00418_DNA_neu -> TU00418_DNA_act. TU00418_DNA_act_bind, no gene assigned.
- RNase_III_dim + TU00418_mRNA <-> TU00418_mRNA_cleav_cplx. TU00418_cleavage_cplx, no gene assigned.
- TU00418_mRNA_cleav_cplx + 89 H2O -> RNase_III_dim_inact + 25 AMP C10H12N5O7P + b0014_mRNA + b0015_mRNA + 21 CMP C9H12N3O8P + 21 GMP C10H12N5O8P + 89 H+ + 21 UMP C9H11N2O9P. TU00418_cleavage, no gene assigned.
- b0014_mRNA -> b0014_mRNA_1. b0014_mRNA_CONV, no gene assigned.
- b0015_mRNA -> b0015_mRNA_1. b0015_mRNA_CONV, no gene assigned.
- RNAP_32 + TU00436_DNA_act + 6 ATP C10H12N5O13P3 + 5 CTP C9H12N3O14P3 + 4 GTP C10H12N5O14P3 + UTP C9H11N2O15P3 -> RpoH_mono_inact + 15 Diphosphate + transcr_ini_TU00436_cplx. tscr_ini_TU00436, no gene assigned.
- GreA_mono + GreB_mono + Mfd_mono + NusA_mono + NusG_mono + RpoZ_mono + transcr_ini_TU00436_cplx <-> transcr_elo_TU00436_cplx. tscr_elo_TU00436_ini, no gene assigned.
- 496 ATP C10H12N5O13P3 + 472 CTP C9H12N3O14P3 + 495 GTP C10H12N5O14P3 + transcr_elo_TU00436_cplx + 363 UTP C9H11N2O15P3 -> GreA_mono_inact + GreB_mono_inact + Mfd_mono_inact + NusA_mono_inact + NusG_mono_inact + RpoZ_mono_inact + TU00436_DNA_neu + b3067_v2_mRNA + hRNAP_inact + 1826 Diphosphate. tscr_elo_term_TU00436, no gene assigned.
- TU00436_DNA_neu -> TU00436_DNA_act. TU00436_DNA_act_bind, no gene assigned.
- b3067_v2_mRNA -> b3067_mRNA_1. b3067_v2_mRNA_CONV, no gene assigned.
- b3067_mRNA_1 + 18 fmet_tRNA_met + 18 H2O + 18 rib_30_ini + 18 rib_50 -> 18 IF1_inact + 18 IF2-GDP + 18 IF3_inact + 18 H+ + 18 Phosphate + rib_ini_b3067_18. tl_ini_b3067_18_rib, no gene assigned.
- b3067_mRNA_1 + fmet_tRNA_met + H2O + rib_30_ini + rib_50 -> IF1_inact + IF2-GDP + IF3_inact + H+ + Phosphate + rib_ini_b3067_1. tl_ini_b3067_1_rib, no gene assigned.
- b3067_mRNA_1 + 36 fmet_tRNA_met + 36 H2O + 36 rib_30_ini + 36 rib_50 -> 36 IF1_inact + 36 IF2-GDP + 36 IF3_inact + 36 H+ + 36 Phosphate + rib_ini_b3067_36. tl_ini_b3067_36_rib, no gene assigned.
- RNAP_32 + TU00438_DNA_act + 6 ATP C10H12N5O13P3 + 5 CTP C9H12N3O14P3 + 4 GTP C10H12N5O14P3 + UTP C9H11N2O15P3 -> RpoH_mono_inact + 15 Diphosphate + transcr_ini_TU00438_cplx. tscr_ini_TU00438, no gene assigned.
- GreA_mono + GreB_mono + Mfd_mono + NusA_mono + NusG_mono + RpoZ_mono + transcr_ini_TU00438_cplx <-> transcr_elo_TU00438_cplx. tscr_elo_TU00438_ini, no gene assigned.
- 496 ATP C10H12N5O13P3 + 472 CTP C9H12N3O14P3 + 495 GTP C10H12N5O14P3 + transcr_elo_TU00438_cplx + 363 UTP C9H11N2O15P3 -> GreA_mono_inact + GreB_mono_inact + Mfd_mono_inact + NusA_mono_inact + NusG_mono_inact + RpoZ_mono_inact + TU00438_DNA_neu + b3067_mRNA + hRNAP_inact + 1826 Diphosphate. tscr_elo_term_TU00438, no gene assigned.
- TU00438_DNA_neu -> TU00438_DNA_act. TU00438_DNA_act_bind, no gene assigned.
- b3067_mRNA -> b3067_mRNA_1. b3067_mRNA_CONV, no gene assigned.
- RNAP_32 + TU5_DNA_act + 7 ATP C10H12N5O13P3 + 4 CTP C9H12N3O14P3 + 4 GTP C10H12N5O14P3 + UTP C9H11N2O15P3 -> RpoH_mono_inact + 15 Diphosphate + transcr_ini_TU5_cplx. tscr_ini_TU5, no gene assigned.
- GreA_mono + GreB_mono + Mfd_mono + NusA_mono + NusG_mono + Rho_hexa + RpoZ_mono + transcr_ini_TU5_cplx <-> transcr_elo_TU5_cplx. tscr_elo_TU5_ini_rho_dep, no gene assigned.
- 2267 ATP C10H12N5O13P3 + 2337 CTP C9H12N3O14P3 + 2743 GTP C10H12N5O14P3 + 3 H2O + transcr_elo_TU5_cplx + 2152 UTP C9H11N2O15P3 -> GreA_mono_inact + GreB_mono_inact + Mfd_mono_inact + NusA_mono_inact + NusG_mono_inact + Rho_hexa_inact + RpoZ_mono_inact + TU5_DNA_neu + TU5_mRNA + 3 ADP C10H12N5O10P2 + 3 H+ + hRNAP_inact + 3 Phosphate + 9496 Diphosphate. tscr_elo_term_TU5_rho_dep, no gene assigned.
- TU5_DNA_neu -> TU5_DNA_act. TU5_DNA_act_bind, no gene assigned.
- RNase_III_dim + TU5_mRNA <-> TU5_mRNA_cleav_cplx. TU5_cleavage_cplx, no gene assigned.
- TU5_mRNA_cleav_cplx + 77 H2O -> RNase_III_dim_inact + 20 AMP C10H12N5O7P + b1388_mRNA + b1389_mRNA + b1390_mRNA + b1391_mRNA + b1392_mRNA + b1393_mRNA + b1394_mRNA + b1395_mRNA + b1396_mRNA + b1397_mRNA + b1398_mRNA + 15 CMP C9H12N3O8P + 21 GMP C10H12N5O8P + 77 H+ + 11 UMP C9H11N2O9P. TU5_cleavage, no gene assigned.
- b1388_mRNA -> b1388_mRNA_1. b1388_mRNA_CONV, no gene assigned.
- b1388_mRNA_1 + 18 fmet_tRNA_met + 18 H2O + 18 rib_30_ini + 18 rib_50 -> 18 IF1_inact + 18 IF2-GDP + 18 IF3_inact + 18 H+ + 18 Phosphate + rib_ini_b1388_18. tl_ini_b1388_18_rib, no gene assigned.
- b1388_mRNA_1 + fmet_tRNA_met + H2O + rib_30_ini + rib_50 -> IF1_inact + IF2-GDP + IF3_inact + H+ + Phosphate + rib_ini_b1388_1. tl_ini_b1388_1_rib, no gene assigned.
- b1388_mRNA_1 + 9 fmet_tRNA_met + 9 H2O + 9 rib_30_ini + 9 rib_50 -> 9 IF1_inact + 9 IF2-GDP + 9 IF3_inact + 9 H+ + 9 Phosphate + rib_ini_b1388_9. tl_ini_b1388_9_rib, no gene assigned.
- b1389_mRNA -> b1389_mRNA_1. b1389_mRNA_CONV, no gene assigned.
- b1389_mRNA_1 + fmet_tRNA_met + H2O + rib_30_ini + rib_50 -> IF1_inact + IF2-GDP + IF3_inact + H+ + Phosphate + rib_ini_b1389_1. tl_ini_b1389_1_rib, no gene assigned.
- b1389_mRNA_1 + 2 fmet_tRNA_met + 2 H2O + 2 rib_30_ini + 2 rib_50 -> 2 IF1_inact + 2 IF2-GDP + 2 IF3_inact + 2 H+ + 2 Phosphate + rib_ini_b1389_2. tl_ini_b1389_2_rib, no gene assigned.
- b1389_mRNA_1 + 5 fmet_tRNA_met + 5 H2O + 5 rib_30_ini + 5 rib_50 -> 5 IF1_inact + 5 IF2-GDP + 5 IF3_inact + 5 H+ + 5 Phosphate + rib_ini_b1389_5. tl_ini_b1389_5_rib, no gene assigned.
- b1390_mRNA -> b1390_mRNA_1. b1390_mRNA_CONV, no gene assigned.
- b1390_mRNA_1 + 14 fmet_tRNA_met + 14 H2O + 14 rib_30_ini + 14 rib_50 -> 14 IF1_inact + 14 IF2-GDP + 14 IF3_inact + 14 H+ + 14 Phosphate + rib_ini_b1390_14. tl_ini_b1390_14_rib, no gene assigned.
- b1390_mRNA_1 + fmet_tRNA_met + H2O + rib_30_ini + rib_50 -> IF1_inact + IF2-GDP + IF3_inact + H+ + Phosphate + rib_ini_b1390_1. tl_ini_b1390_1_rib, no gene assigned.
- b1390_mRNA_1 + 7 fmet_tRNA_met + 7 H2O + 7 rib_30_ini + 7 rib_50 -> 7 IF1_inact + 7 IF2-GDP + 7 IF3_inact + 7 H+ + 7 Phosphate + rib_ini_b1390_7. tl_ini_b1390_7_rib, no gene assigned.
- b1391_mRNA -> b1391_mRNA_1. b1391_mRNA_CONV, no gene assigned.
- b1391_mRNA_1 + fmet_tRNA_met + H2O + rib_30_ini + rib_50 -> IF1_inact + IF2-GDP + IF3_inact + H+ + Phosphate + rib_ini_b1391_1. tl_ini_b1391_1_rib, no gene assigned.
- b1391_mRNA_1 + 4 fmet_tRNA_met + 4 H2O + 4 rib_30_ini + 4 rib_50 -> 4 IF1_inact + 4 IF2-GDP + 4 IF3_inact + 4 H+ + 4 Phosphate + rib_ini_b1391_4. tl_ini_b1391_4_rib, no gene assigned.
- b1391_mRNA_1 + 9 fmet_tRNA_met + 9 H2O + 9 rib_30_ini + 9 rib_50 -> 9 IF1_inact + 9 IF2-GDP + 9 IF3_inact + 9 H+ + 9 Phosphate + rib_ini_b1391_9. tl_ini_b1391_9_rib, no gene assigned.
- b1392_mRNA -> b1392_mRNA_1. b1392_mRNA_CONV, no gene assigned.
- b1392_mRNA_1 + 10 fmet_tRNA_met + 10 H2O + 10 rib_30_ini + 10 rib_50 -> 10 IF1_inact + 10 IF2-GDP + 10 IF3_inact + 10 H+ + 10 Phosphate + rib_ini_b1392_10. tl_ini_b1392_10_rib, no gene assigned.
- b1392_mRNA_1 + fmet_tRNA_met + H2O + rib_30_ini + rib_50 -> IF1_inact + IF2-GDP + IF3_inact + H+ + Phosphate + rib_ini_b1392_1. tl_ini_b1392_1_rib, no gene assigned.
- b1392_mRNA_1 + 20 fmet_tRNA_met + 20 H2O + 20 rib_30_ini + 20 rib_50 -> 20 IF1_inact + 20 IF2-GDP + 20 IF3_inact + 20 H+ + 20 Phosphate + rib_ini_b1392_20. tl_ini_b1392_20_rib, no gene assigned.
- b1393_mRNA -> b1393_mRNA_1. b1393_mRNA_CONV, no gene assigned.
- b1393_mRNA_1 + 15 fmet_tRNA_met + 15 H2O + 15 rib_30_ini + 15 rib_50 -> 15 IF1_inact + 15 IF2-GDP + 15 IF3_inact + 15 H+ + 15 Phosphate + rib_ini_b1393_15. tl_ini_b1393_15_rib, no gene assigned.
- b1393_mRNA_1 + fmet_tRNA_met + H2O + rib_30_ini + rib_50 -> IF1_inact + IF2-GDP + IF3_inact + H+ + Phosphate + rib_ini_b1393_1. tl_ini_b1393_1_rib, no gene assigned.
- b1393_mRNA_1 + 7 fmet_tRNA_met + 7 H2O + 7 rib_30_ini + 7 rib_50 -> 7 IF1_inact + 7 IF2-GDP + 7 IF3_inact + 7 H+ + 7 Phosphate + rib_ini_b1393_7. tl_ini_b1393_7_rib, no gene assigned.
- b1394_mRNA -> b1394_mRNA_1. b1394_mRNA_CONV, no gene assigned.
- b1394_mRNA_1 + 15 fmet_tRNA_met + 15 H2O + 15 rib_30_ini + 15 rib_50 -> 15 IF1_inact + 15 IF2-GDP + 15 IF3_inact + 15 H+ + 15 Phosphate + rib_ini_b1394_15. tl_ini_b1394_15_rib, no gene assigned.
- b1394_mRNA_1 + fmet_tRNA_met + H2O + rib_30_ini + rib_50 -> IF1_inact + IF2-GDP + IF3_inact + H+ + Phosphate + rib_ini_b1394_1. tl_ini_b1394_1_rib, no gene assigned.
- b1394_mRNA_1 + 7 fmet_tRNA_met + 7 H2O + 7 rib_30_ini + 7 rib_50 -> 7 IF1_inact + 7 IF2-GDP + 7 IF3_inact + 7 H+ + 7 Phosphate + rib_ini_b1394_7. tl_ini_b1394_7_rib, no gene assigned.
- b1395_mRNA -> b1395_mRNA_1. b1395_mRNA_CONV, no gene assigned.
- b1395_mRNA_1 + 13 fmet_tRNA_met + 13 H2O + 13 rib_30_ini + 13 rib_50 -> 13 IF1_inact + 13 IF2-GDP + 13 IF3_inact + 13 H+ + 13 Phosphate + rib_ini_b1395_13. tl_ini_b1395_13_rib, no gene assigned.
- b1395_mRNA_1 + fmet_tRNA_met + H2O + rib_30_ini + rib_50 -> IF1_inact + IF2-GDP + IF3_inact + H+ + Phosphate + rib_ini_b1395_1. tl_ini_b1395_1_rib, no gene assigned.
- b1395_mRNA_1 + 27 fmet_tRNA_met + 27 H2O + 27 rib_30_ini + 27 rib_50 -> 27 IF1_inact + 27 IF2-GDP + 27 IF3_inact + 27 H+ + 27 Phosphate + rib_ini_b1395_27. tl_ini_b1395_27_rib, no gene assigned.
- b1396_mRNA -> b1396_mRNA_1. b1396_mRNA_CONV, no gene assigned.
- b1396_mRNA_1 + fmet_tRNA_met + H2O + rib_30_ini + rib_50 -> IF1_inact + IF2-GDP + IF3_inact + H+ + Phosphate + rib_ini_b1396_1. tl_ini_b1396_1_rib, no gene assigned.
- b1396_mRNA_1 + 4 fmet_tRNA_met + 4 H2O + 4 rib_30_ini + 4 rib_50 -> 4 IF1_inact + 4 IF2-GDP + 4 IF3_inact + 4 H+ + 4 Phosphate + rib_ini_b1396_4. tl_ini_b1396_4_rib, no gene assigned.
- b1396_mRNA_1 + 8 fmet_tRNA_met + 8 H2O + 8 rib_30_ini + 8 rib_50 -> 8 IF1_inact + 8 IF2-GDP + 8 IF3_inact + 8 H+ + 8 Phosphate + rib_ini_b1396_8. tl_ini_b1396_8_rib, no gene assigned.
- b1397_mRNA -> b1397_mRNA_1. b1397_mRNA_CONV, no gene assigned.
- b1397_mRNA_1 + 11 fmet_tRNA_met + 11 H2O + 11 rib_30_ini + 11 rib_50 -> 11 IF1_inact + 11 IF2-GDP + 11 IF3_inact + 11 H+ + 11 Phosphate + rib_ini_b1397_11. tl_ini_b1397_11_rib, no gene assigned.
- b1397_mRNA_1 + fmet_tRNA_met + H2O + rib_30_ini + rib_50 -> IF1_inact + IF2-GDP + IF3_inact + H+ + Phosphate + rib_ini_b1397_1. tl_ini_b1397_1_rib, no gene assigned.
- b1397_mRNA_1 + 23 fmet_tRNA_met + 23 H2O + 23 rib_30_ini + 23 rib_50 -> 23 IF1_inact + 23 IF2-GDP + 23 IF3_inact + 23 H+ + 23 Phosphate + rib_ini_b1397_23. tl_ini_b1397_23_rib, no gene assigned.
- b1398_mRNA -> b1398_mRNA_1. b1398_mRNA_CONV, no gene assigned.
- b1398_mRNA_1 + 12 fmet_tRNA_met + 12 H2O + 12 rib_30_ini + 12 rib_50 -> 12 IF1_inact + 12 IF2-GDP + 12 IF3_inact + 12 H+ + 12 Phosphate + rib_ini_b1398_12. tl_ini_b1398_12_rib, no gene assigned.
- b1398_mRNA_1 + fmet_tRNA_met + H2O + rib_30_ini + rib_50 -> IF1_inact + IF2-GDP + IF3_inact + H+ + Phosphate + rib_ini_b1398_1. tl_ini_b1398_1_rib, no gene assigned.
- b1398_mRNA_1 + 25 fmet_tRNA_met + 25 H2O + 25 rib_30_ini + 25 rib_50 -> 25 IF1_inact + 25 IF2-GDP + 25 IF3_inact + 25 H+ + 25 Phosphate + rib_ini_b1398_25. tl_ini_b1398_25_rib, no gene assigned.
- RpoS_mono + hRNAP <-> RNAP_38. RNAP38_FORM, no gene assigned.
- RNAP_38 + TU0-1181_DNA_act + 7 ATP C10H12N5O13P3 + 4 GTP C10H12N5O14P3 + 5 UTP C9H11N2O15P3 <-> RpoS_mono_inact + 15 Diphosphate + transcr_ini_TU0-1181_cplx. tscr_ini_TU0-1181_stab, no gene assigned.
- RNAP_38 + TU0-4881_DNA_act + 11 ATP C10H12N5O13P3 + CTP C9H12N3O14P3 + 3 GTP C10H12N5O14P3 + UTP C9H11N2O15P3 <-> RpoS_mono_inact + 15 Diphosphate + transcr_ini_TU0-4881_cplx. tscr_ini_TU0-4881, no gene assigned.
- RpoS_mono_inact -> RpoS_mono + RpoS_mono_Prot_min_slack + RpoS_mono_Prot_max_slack. RpoS_mono_RECYCL, no gene assigned.
- RpoS_mono + RpoS_mono_Prot_min_slack + 100000 RpoS_mono_Prot_max_slack ->. DM_RpoS_mono, no gene assigned.
- GreA_mono + GreB_mono + Mfd_mono + NusA_mono + NusG_mono + RpoZ_mono + transcr_ini_TU0-4881_cplx <-> transcr_elo_TU0-4881_cplx. tscr_elo_TU0-4881_ini, no gene assigned.
- 633 ATP C10H12N5O13P3 + 739 CTP C9H12N3O14P3 + 857 GTP C10H12N5O14P3 + transcr_elo_TU0-4881_cplx + 761 UTP C9H11N2O15P3 -> GreA_mono_inact + GreB_mono_inact + Mfd_mono_inact + NusA_mono_inact + NusG_mono_inact + RpoZ_mono_inact + TU0-4881_DNA_neu + TU0-4881_mRNA + hRNAP_inact + 2990 Diphosphate. tscr_elo_term_TU0-4881, no gene assigned.
- TU0-4881_DNA_neu -> TU0-4881_DNA_act. TU0-4881_DNA_act_bind, no gene assigned.
- RNase_III_dim + TU0-4881_mRNA <-> TU0-4881_mRNA_cleav_cplx. TU0-4881_cleavage_cplx, no gene assigned.
- TU0-4881_mRNA_cleav_cplx + 143 H2O -> RNase_III_dim_inact + 38 AMP C10H12N5O7P + b3437_v1_mRNA + b3438_mRNA + b4476_v1_mRNA + 29 CMP C9H12N3O8P + 29 GMP C10H12N5O8P + 143 H+ + 45 UMP C9H11N2O9P. TU0-4881_cleavage, no gene assigned.
- b3437_v1_mRNA -> b3437_mRNA_1. b3437_v1_mRNA_CONV, no gene assigned.
- b3437_mRNA_1 + 10 fmet_tRNA_met + 10 H2O + 10 rib_30_ini + 10 rib_50 -> 10 IF1_inact + 10 IF2-GDP + 10 IF3_inact + 10 H+ + 10 Phosphate + rib_ini_b3437_10. tl_ini_b3437_10_rib, no gene assigned.
- b3437_mRNA_1 + fmet_tRNA_met + H2O + rib_30_ini + rib_50 -> IF1_inact + IF2-GDP + IF3_inact + H+ + Phosphate + rib_ini_b3437_1. tl_ini_b3437_1_rib, no gene assigned.
- b3437_mRNA_1 + 5 fmet_tRNA_met + 5 H2O + 5 rib_30_ini + 5 rib_50 -> 5 IF1_inact + 5 IF2-GDP + 5 IF3_inact + 5 H+ + 5 Phosphate + rib_ini_b3437_5. tl_ini_b3437_5_rib, no gene assigned.
- b3438_mRNA -> b3438_mRNA_1. b3438_mRNA_CONV, no gene assigned.
- b3438_mRNA_1 + 19 fmet_tRNA_met + 19 H2O + 19 rib_30_ini + 19 rib_50 -> 19 IF1_inact + 19 IF2-GDP + 19 IF3_inact + 19 H+ + 19 Phosphate + rib_ini_b3438_19. tl_ini_b3438_19_rib, no gene assigned.
- b3438_mRNA_1 + fmet_tRNA_met + H2O + rib_30_ini + rib_50 -> IF1_inact + IF2-GDP + IF3_inact + H+ + Phosphate + rib_ini_b3438_1. tl_ini_b3438_1_rib, no gene assigned.
- b3438_mRNA_1 + 9 fmet_tRNA_met + 9 H2O + 9 rib_30_ini + 9 rib_50 -> 9 IF1_inact + 9 IF2-GDP + 9 IF3_inact + 9 H+ + 9 Phosphate + rib_ini_b3438_9. tl_ini_b3438_9_rib, no gene assigned.
- b4476_v1_mRNA -> b4476_mRNA_1. b4476_v1_mRNA_CONV, no gene assigned.
- RNAP_38 + TU0-1201_DNA_act + 6 ATP C10H12N5O13P3 + 2 CTP C9H12N3O14P3 + 3 GTP C10H12N5O14P3 + 5 UTP C9H11N2O15P3 -> RpoS_mono_inact + 15 Diphosphate + transcr_ini_TU0-1201_cplx. tscr_ini_TU0-1201, no gene assigned.
- GreA_mono + GreB_mono + Mfd_mono + NusA_mono + NusG_mono + Rho_hexa + RpoZ_mono + transcr_ini_TU0-1201_cplx <-> transcr_elo_TU0-1201_cplx. tscr_elo_TU0-1201_ini_rho_dep, no gene assigned.
- 315 ATP C10H12N5O13P3 + 335 CTP C9H12N3O14P3 + 376 GTP C10H12N5O14P3 + 3 H2O + transcr_elo_TU0-1201_cplx + 305 UTP C9H11N2O15P3 -> GreA_mono_inact + GreB_mono_inact + Mfd_mono_inact + NusA_mono_inact + NusG_mono_inact + Rho_hexa_inact + RpoZ_mono_inact + TU0-1201_DNA_neu + 3 ADP C10H12N5O10P2 + b1761_mRNA + 3 H+ + hRNAP_inact + 3 Phosphate + 1328 Diphosphate. tscr_elo_term_TU0-1201_rho_dep, no gene assigned.
- TU0-1201_DNA_neu -> TU0-1201_DNA_act. TU0-1201_DNA_act_bind, no gene assigned.
- b1761_mRNA -> b1761_mRNA_1. b1761_mRNA_CONV, no gene assigned.
- b1761_mRNA_1 + 13 fmet_tRNA_met + 13 H2O + 13 rib_30_ini + 13 rib_50 -> 13 IF1_inact + 13 IF2-GDP + 13 IF3_inact + 13 H+ + 13 Phosphate + rib_ini_b1761_13. tl_ini_b1761_13_rib, no gene assigned.
- b1761_mRNA_1 + fmet_tRNA_met + H2O + rib_30_ini + rib_50 -> IF1_inact + IF2-GDP + IF3_inact + H+ + Phosphate + rib_ini_b1761_1. tl_ini_b1761_1_rib, no gene assigned.
- b1761_mRNA_1 + 26 fmet_tRNA_met + 26 H2O + 26 rib_30_ini + 26 rib_50 -> 26 IF1_inact + 26 IF2-GDP + 26 IF3_inact + 26 H+ + 26 Phosphate + rib_ini_b1761_26. tl_ini_b1761_26_rib, no gene assigned.
- RNAP_38 + TU0-1461_DNA_act + 5 ATP C10H12N5O13P3 + 4 CTP C9H12N3O14P3 + 2 GTP C10H12N5O14P3 + 5 UTP C9H11N2O15P3 -> RpoS_mono_inact + 15 Diphosphate + transcr_ini_TU0-1461_cplx. tscr_ini_TU0-1461, no gene assigned.
- GreA_mono + GreB_mono + Mfd_mono + NusA_mono + NusG_mono + Rho_hexa + RpoZ_mono + transcr_ini_TU0-1461_cplx <-> transcr_elo_TU0-1461_cplx. tscr_elo_TU0-1461_ini_rho_dep, no gene assigned.
- 270 ATP C10H12N5O13P3 + 309 CTP C9H12N3O14P3 + 350 GTP C10H12N5O14P3 + 3 H2O + transcr_elo_TU0-1461_cplx + 345 UTP C9H11N2O15P3 -> GreA_mono_inact + GreB_mono_inact + Mfd_mono_inact + NusA_mono_inact + NusG_mono_inact + Rho_hexa_inact + RpoZ_mono_inact + TU0-1461_DNA_neu + 3 ADP C10H12N5O10P2 + b3528_mRNA + 3 H+ + hRNAP_inact + 3 Phosphate + 1271 Diphosphate. tscr_elo_term_TU0-1461_rho_dep, no gene assigned.
- TU0-1461_DNA_neu -> TU0-1461_DNA_act. TU0-1461_DNA_act_bind, no gene assigned.
- b3528_mRNA -> b3528_mRNA_1. b3528_mRNA_CONV, no gene assigned.
- b3528_mRNA_1 + 12 fmet_tRNA_met + 12 H2O + 12 rib_30_ini + 12 rib_50 -> 12 IF1_inact + 12 IF2-GDP + 12 IF3_inact + 12 H+ + 12 Phosphate + rib_ini_b3528_12. tl_ini_b3528_12_rib, no gene assigned.
- b3528_mRNA_1 + fmet_tRNA_met + H2O + rib_30_ini + rib_50 -> IF1_inact + IF2-GDP + IF3_inact + H+ + Phosphate + rib_ini_b3528_1. tl_ini_b3528_1_rib, no gene assigned.
- b3528_mRNA_1 + 25 fmet_tRNA_met + 25 H2O + 25 rib_30_ini + 25 rib_50 -> 25 IF1_inact + 25 IF2-GDP + 25 IF3_inact + 25 H+ + 25 Phosphate + rib_ini_b3528_25. tl_ini_b3528_25_rib, no gene assigned.
- RNAP_38 + TU0-2302_DNA_act + 7 ATP C10H12N5O13P3 + 2 CTP C9H12N3O14P3 + 2 GTP C10H12N5O14P3 + 5 UTP C9H11N2O15P3 -> RpoS_mono_inact + 15 Diphosphate + transcr_ini_TU0-2302_cplx. tscr_ini_TU0-2302, no gene assigned.
- GreA_mono + GreB_mono + Mfd_mono + NusA_mono + NusG_mono + Rho_hexa + RpoZ_mono + transcr_ini_TU0-2302_cplx <-> transcr_elo_TU0-2302_cplx. tscr_elo_TU0-2302_ini_rho_dep, no gene assigned.
- 610 ATP C10H12N5O13P3 + 611 CTP C9H12N3O14P3 + 683 GTP C10H12N5O14P3 + 3 H2O + transcr_elo_TU0-2302_cplx + 616 UTP C9H11N2O15P3 -> GreA_mono_inact + GreB_mono_inact + Mfd_mono_inact + NusA_mono_inact + NusG_mono_inact + Rho_hexa_inact + RpoZ_mono_inact + TU0-2302_DNA_neu + TU0-2302_mRNA + 3 ADP C10H12N5O10P2 + 3 H+ + hRNAP_inact + 3 Phosphate + 2517 Diphosphate. tscr_elo_term_TU0-2302_rho_dep, no gene assigned.
- TU0-2302_DNA_neu -> TU0-2302_DNA_act. TU0-2302_DNA_act_bind, no gene assigned.
- RNase_III_dim + TU0-2302_mRNA <-> TU0-2302_mRNA_cleav_cplx. TU0-2302_cleavage_cplx, no gene assigned.
- TU0-2302_mRNA_cleav_cplx + 41 H2O -> RNase_III_dim_inact + 19 AMP C10H12N5O7P + b0197_mRNA + b0198_mRNA + b0199_mRNA + 5 CMP C9H12N3O8P + 7 GMP C10H12N5O8P + 41 H+ + 8 UMP C9H11N2O9P. TU0-2302_cleavage, no gene assigned.
- b0197_mRNA -> b0197_mRNA_1. b0197_mRNA_CONV, no gene assigned.
- b0197_mRNA_1 + 15 fmet_tRNA_met + 15 H2O + 15 rib_30_ini + 15 rib_50 -> 15 IF1_inact + 15 IF2-GDP + 15 IF3_inact + 15 H+ + 15 Phosphate + rib_ini_b0197_15. tl_ini_b0197_15_rib, no gene assigned.
- b0197_mRNA_1 + fmet_tRNA_met + H2O + rib_30_ini + rib_50 -> IF1_inact + IF2-GDP + IF3_inact + H+ + Phosphate + rib_ini_b0197_1. tl_ini_b0197_1_rib, no gene assigned.
- b0197_mRNA_1 + 7 fmet_tRNA_met + 7 H2O + 7 rib_30_ini + 7 rib_50 -> 7 IF1_inact + 7 IF2-GDP + 7 IF3_inact + 7 H+ + 7 Phosphate + rib_ini_b0197_7. tl_ini_b0197_7_rib, no gene assigned.
- b0198_mRNA -> b0198_mRNA_1. b0198_mRNA_CONV, no gene assigned.
- b0198_mRNA_1 + 12 fmet_tRNA_met + 12 H2O + 12 rib_30_ini + 12 rib_50 -> 12 IF1_inact + 12 IF2-GDP + 12 IF3_inact + 12 H+ + 12 Phosphate + rib_ini_b0198_12. tl_ini_b0198_12_rib, no gene assigned.
- b0198_mRNA_1 + fmet_tRNA_met + H2O + rib_30_ini + rib_50 -> IF1_inact + IF2-GDP + IF3_inact + H+ + Phosphate + rib_ini_b0198_1. tl_ini_b0198_1_rib, no gene assigned.
- b0198_mRNA_1 + 6 fmet_tRNA_met + 6 H2O + 6 rib_30_ini + 6 rib_50 -> 6 IF1_inact + 6 IF2-GDP + 6 IF3_inact + 6 H+ + 6 Phosphate + rib_ini_b0198_6. tl_ini_b0198_6_rib, no gene assigned.
- b0199_mRNA -> b0199_mRNA_1. b0199_mRNA_CONV, no gene assigned.
- b0199_mRNA_1 + 10 fmet_tRNA_met + 10 H2O + 10 rib_30_ini + 10 rib_50 -> 10 IF1_inact + 10 IF2-GDP + 10 IF3_inact + 10 H+ + 10 Phosphate + rib_ini_b0199_10. tl_ini_b0199_10_rib, no gene assigned.
- b0199_mRNA_1 + fmet_tRNA_met + H2O + rib_30_ini + rib_50 -> IF1_inact + IF2-GDP + IF3_inact + H+ + Phosphate + rib_ini_b0199_1. tl_ini_b0199_1_rib, no gene assigned.
- b0199_mRNA_1 + 20 fmet_tRNA_met + 20 H2O + 20 rib_30_ini + 20 rib_50 -> 20 IF1_inact + 20 IF2-GDP + 20 IF3_inact + 20 H+ + 20 Phosphate + rib_ini_b0199_20. tl_ini_b0199_20_rib, no gene assigned.
- RNAP_38 + TU0-3161_DNA_act + 5 ATP C10H12N5O13P3 + CTP C9H12N3O14P3 + 4 GTP C10H12N5O14P3 + 6 UTP C9H11N2O15P3 -> RpoS_mono_inact + 15 Diphosphate + transcr_ini_TU0-3161_cplx. tscr_ini_TU0-3161, no gene assigned.
- GreA_mono + GreB_mono + Mfd_mono + NusA_mono + NusG_mono + Rho_hexa + RpoZ_mono + transcr_ini_TU0-3161_cplx <-> transcr_elo_TU0-3161_cplx. tscr_elo_TU0-3161_ini_rho_dep, no gene assigned.
- 530 ATP C10H12N5O13P3 + 700 CTP C9H12N3O14P3 + 747 GTP C10H12N5O14P3 + 3 H2O + transcr_elo_TU0-3161_cplx + 734 UTP C9H11N2O15P3 -> GreA_mono_inact + GreB_mono_inact + Mfd_mono_inact + NusA_mono_inact + NusG_mono_inact + Rho_hexa_inact + RpoZ_mono_inact + TU0-3161_DNA_neu + TU0-3161_mRNA + 3 ADP C10H12N5O10P2 + 3 H+ + hRNAP_inact + 3 Phosphate + 2708 Diphosphate. tscr_elo_term_TU0-3161_rho_dep, no gene assigned.
- TU0-3161_DNA_neu -> TU0-3161_DNA_act. TU0-3161_DNA_act_bind, no gene assigned.
- RNase_III_dim + TU0-3161_mRNA <-> TU0-3161_mRNA_cleav_cplx. TU0-3161_cleavage_cplx, no gene assigned.
- TU0-3161_mRNA_cleav_cplx + 16 H2O -> RNase_III_dim_inact + 5 AMP C10H12N5O7P + b0733_v4_mRNA + b0734_v4_mRNA + 3 CMP C9H12N3O8P + 5 GMP C10H12N5O8P + 16 H+ + 2 UMP C9H11N2O9P. TU0-3161_cleavage, no gene assigned.
- b0733_v4_mRNA -> b0733_mRNA_1. b0733_v4_mRNA_CONV, no gene assigned.
- b0733_mRNA_1 + 15 fmet_tRNA_met + 15 H2O + 15 rib_30_ini + 15 rib_50 -> 15 IF1_inact + 15 IF2-GDP + 15 IF3_inact + 15 H+ + 15 Phosphate + rib_ini_b0733_15. tl_ini_b0733_15_rib, no gene assigned.
- b0733_mRNA_1 + fmet_tRNA_met + H2O + rib_30_ini + rib_50 -> IF1_inact + IF2-GDP + IF3_inact + H+ + Phosphate + rib_ini_b0733_1. tl_ini_b0733_1_rib, no gene assigned.
- b0733_mRNA_1 + 30 fmet_tRNA_met + 30 H2O + 30 rib_30_ini + 30 rib_50 -> 30 IF1_inact + 30 IF2-GDP + 30 IF3_inact + 30 H+ + 30 Phosphate + rib_ini_b0733_30. tl_ini_b0733_30_rib, no gene assigned.
- b0734_v4_mRNA -> b0734_mRNA_1. b0734_v4_mRNA_CONV, no gene assigned.
- b0734_mRNA_1 + 11 fmet_tRNA_met + 11 H2O + 11 rib_30_ini + 11 rib_50 -> 11 IF1_inact + 11 IF2-GDP + 11 IF3_inact + 11 H+ + 11 Phosphate + rib_ini_b0734_11. tl_ini_b0734_11_rib, no gene assigned.
- b0734_mRNA_1 + fmet_tRNA_met + H2O + rib_30_ini + rib_50 -> IF1_inact + IF2-GDP + IF3_inact + H+ + Phosphate + rib_ini_b0734_1. tl_ini_b0734_1_rib, no gene assigned.
- b0734_mRNA_1 + 22 fmet_tRNA_met + 22 H2O + 22 rib_30_ini + 22 rib_50 -> 22 IF1_inact + 22 IF2-GDP + 22 IF3_inact + 22 H+ + 22 Phosphate + rib_ini_b0734_22. tl_ini_b0734_22_rib, no gene assigned.
- RNAP_38 + TU0-5501_DNA_act + 5 ATP C10H12N5O13P3 + 4 CTP C9H12N3O14P3 + 3 GTP C10H12N5O14P3 + 4 UTP C9H11N2O15P3 -> RpoS_mono_inact + 15 Diphosphate + transcr_ini_TU0-5501_cplx. tscr_ini_TU0-5501, no gene assigned.
- GreA_mono + GreB_mono + Mfd_mono + NusA_mono + NusG_mono + Rho_hexa + RpoZ_mono + transcr_ini_TU0-5501_cplx <-> transcr_elo_TU0-5501_cplx. tscr_elo_TU0-5501_ini_rho_dep, no gene assigned.
- 332 ATP C10H12N5O13P3 + 333 CTP C9H12N3O14P3 + 367 GTP C10H12N5O14P3 + 3 H2O + transcr_elo_TU0-5501_cplx + 299 UTP C9H11N2O15P3 -> GreA_mono_inact + GreB_mono_inact + Mfd_mono_inact + NusA_mono_inact + NusG_mono_inact + Rho_hexa_inact + RpoZ_mono_inact + TU0-5501_DNA_neu + 3 ADP C10H12N5O10P2 + b3172_mRNA + 3 H+ + hRNAP_inact + 3 Phosphate + 1328 Diphosphate. tscr_elo_term_TU0-5501_rho_dep, no gene assigned.
- TU0-5501_DNA_neu -> TU0-5501_DNA_act. TU0-5501_DNA_act_bind, no gene assigned.
- b3172_mRNA -> b3172_mRNA_1. b3172_mRNA_CONV, no gene assigned.
- b3172_mRNA_1 + 13 fmet_tRNA_met + 13 H2O + 13 rib_30_ini + 13 rib_50 -> 13 IF1_inact + 13 IF2-GDP + 13 IF3_inact + 13 H+ + 13 Phosphate + rib_ini_b3172_13. tl_ini_b3172_13_rib, no gene assigned.
- b3172_mRNA_1 + fmet_tRNA_met + H2O + rib_30_ini + rib_50 -> IF1_inact + IF2-GDP + IF3_inact + H+ + Phosphate + rib_ini_b3172_1. tl_ini_b3172_1_rib, no gene assigned.
- b3172_mRNA_1 + 26 fmet_tRNA_met + 26 H2O + 26 rib_30_ini + 26 rib_50 -> 26 IF1_inact + 26 IF2-GDP + 26 IF3_inact + 26 H+ + 26 Phosphate + rib_ini_b3172_26. tl_ini_b3172_26_rib, no gene assigned.
- RNAP_38 + TU0-5843_DNA_act + 4 ATP C10H12N5O13P3 + 2 CTP C9H12N3O14P3 + 3 GTP C10H12N5O14P3 + 7 UTP C9H11N2O15P3 -> RpoS_mono_inact + 15 Diphosphate + transcr_ini_TU0-5843_cplx. tscr_ini_TU0-5843, no gene assigned.
- GreA_mono + GreB_mono + Mfd_mono + NusA_mono + NusG_mono + Rho_hexa + RpoZ_mono + transcr_ini_TU0-5843_cplx <-> transcr_elo_TU0-5843_cplx. tscr_elo_TU0-5843_ini_rho_dep, no gene assigned.
- 667 ATP C10H12N5O13P3 + 799 CTP C9H12N3O14P3 + 1000 GTP C10H12N5O14P3 + 3 H2O + transcr_elo_TU0-5843_cplx + 693 UTP C9H11N2O15P3 -> GreA_mono_inact + GreB_mono_inact + Mfd_mono_inact + NusA_mono_inact + NusG_mono_inact + Rho_hexa_inact + RpoZ_mono_inact + TU0-5843_DNA_neu + TU0-5843_mRNA + 3 ADP C10H12N5O10P2 + 3 H+ + hRNAP_inact + 3 Phosphate + 3156 Diphosphate. tscr_elo_term_TU0-5843_rho_dep, no gene assigned.
- TU0-5843_DNA_neu -> TU0-5843_DNA_act. TU0-5843_DNA_act_bind, no gene assigned.
- RNase_III_dim + TU0-5843_mRNA <-> TU0-5843_mRNA_cleav_cplx. TU0-5843_cleavage_cplx, no gene assigned.
- TU0-5843_mRNA_cleav_cplx + 2 H2O -> RNase_III_dim_inact + b2260_v1_mRNA + b2261_v1_mRNA + b2262_v1_mRNA + 2 H+. TU0-5843_cleavage, no gene assigned.
- b2260_v1_mRNA -> b2260_mRNA_1. b2260_v1_mRNA_CONV, no gene assigned.
- b2260_mRNA_1 + 13 fmet_tRNA_met + 13 H2O + 13 rib_30_ini + 13 rib_50 -> 13 IF1_inact + 13 IF2-GDP + 13 IF3_inact + 13 H+ + 13 Phosphate + rib_ini_b2260_13. tl_ini_b2260_13_rib, no gene assigned.
- b2260_mRNA_1 + fmet_tRNA_met + H2O + rib_30_ini + rib_50 -> IF1_inact + IF2-GDP + IF3_inact + H+ + Phosphate + rib_ini_b2260_1. tl_ini_b2260_1_rib, no gene assigned.
- b2260_mRNA_1 + 26 fmet_tRNA_met + 26 H2O + 26 rib_30_ini + 26 rib_50 -> 26 IF1_inact + 26 IF2-GDP + 26 IF3_inact + 26 H+ + 26 Phosphate + rib_ini_b2260_26. tl_ini_b2260_26_rib, no gene assigned.
- b2261_v1_mRNA -> b2261_mRNA_1. b2261_v1_mRNA_CONV, no gene assigned.
- b2261_mRNA_1 + 18 fmet_tRNA_met + 18 H2O + 18 rib_30_ini + 18 rib_50 -> 18 IF1_inact + 18 IF2-GDP + 18 IF3_inact + 18 H+ + 18 Phosphate + rib_ini_b2261_18. tl_ini_b2261_18_rib, no gene assigned.
- b2261_mRNA_1 + fmet_tRNA_met + H2O + rib_30_ini + rib_50 -> IF1_inact + IF2-GDP + IF3_inact + H+ + Phosphate + rib_ini_b2261_1. tl_ini_b2261_1_rib, no gene assigned.
- b2261_mRNA_1 + 9 fmet_tRNA_met + 9 H2O + 9 rib_30_ini + 9 rib_50 -> 9 IF1_inact + 9 IF2-GDP + 9 IF3_inact + 9 H+ + 9 Phosphate + rib_ini_b2261_9. tl_ini_b2261_9_rib, no gene assigned.
- b2262_v1_mRNA -> b2262_mRNA_1. b2262_v1_mRNA_CONV, no gene assigned.
- b2262_mRNA_1 + 16 fmet_tRNA_met + 16 H2O + 16 rib_30_ini + 16 rib_50 -> 16 IF1_inact + 16 IF2-GDP + 16 IF3_inact + 16 H+ + 16 Phosphate + rib_ini_b2262_16. tl_ini_b2262_16_rib, no gene assigned.
- b2262_mRNA_1 + fmet_tRNA_met + H2O + rib_30_ini + rib_50 -> IF1_inact + IF2-GDP + IF3_inact + H+ + Phosphate + rib_ini_b2262_1. tl_ini_b2262_1_rib, no gene assigned.
- b2262_mRNA_1 + 8 fmet_tRNA_met + 8 H2O + 8 rib_30_ini + 8 rib_50 -> 8 IF1_inact + 8 IF2-GDP + 8 IF3_inact + 8 H+ + 8 Phosphate + rib_ini_b2262_8. tl_ini_b2262_8_rib, no gene assigned.
- RNAP_38 + TU0-6042_DNA_act + 8 ATP C10H12N5O13P3 + 3 CTP C9H12N3O14P3 + GTP C10H12N5O14P3 + 4 UTP C9H11N2O15P3 -> RpoS_mono_inact + 15 Diphosphate + transcr_ini_TU0-6042_cplx. tscr_ini_TU0-6042, no gene assigned.
- GreA_mono + GreB_mono + Mfd_mono + NusA_mono + NusG_mono + Rho_hexa + RpoZ_mono + transcr_ini_TU0-6042_cplx <-> transcr_elo_TU0-6042_cplx. tscr_elo_TU0-6042_ini_rho_dep, no gene assigned.
- 191 ATP C10H12N5O13P3 + 307 CTP C9H12N3O14P3 + 415 GTP C10H12N5O14P3 + 3 H2O + transcr_elo_TU0-6042_cplx + 325 UTP C9H11N2O15P3 -> GreA_mono_inact + GreB_mono_inact + Mfd_mono_inact + NusA_mono_inact + NusG_mono_inact + Rho_hexa_inact + RpoZ_mono_inact + TU0-6042_DNA_neu + 3 ADP C10H12N5O10P2 + b0591_v1_mRNA + 3 H+ + hRNAP_inact + 3 Phosphate + 1235 Diphosphate. tscr_elo_term_TU0-6042_rho_dep, no gene assigned.
- TU0-6042_DNA_neu -> TU0-6042_DNA_act. TU0-6042_DNA_act_bind, no gene assigned.
- b0591_v1_mRNA -> b0591_mRNA_1. b0591_v1_mRNA_CONV, no gene assigned.
- b0591_mRNA_1 + 12 fmet_tRNA_met + 12 H2O + 12 rib_30_ini + 12 rib_50 -> 12 IF1_inact + 12 IF2-GDP + 12 IF3_inact + 12 H+ + 12 Phosphate + rib_ini_b0591_12. tl_ini_b0591_12_rib, no gene assigned.
- b0591_mRNA_1 + fmet_tRNA_met + H2O + rib_30_ini + rib_50 -> IF1_inact + IF2-GDP + IF3_inact + H+ + Phosphate + rib_ini_b0591_1. tl_ini_b0591_1_rib, no gene assigned.
- b0591_mRNA_1 + 24 fmet_tRNA_met + 24 H2O + 24 rib_30_ini + 24 rib_50 -> 24 IF1_inact + 24 IF2-GDP + 24 IF3_inact + 24 H+ + 24 Phosphate + rib_ini_b0591_24. tl_ini_b0591_24_rib, no gene assigned.
- RNAP_38 + TU0-6506_DNA_act + 7 ATP C10H12N5O13P3 + 3 CTP C9H12N3O14P3 + 3 GTP C10H12N5O14P3 + 3 UTP C9H11N2O15P3 -> RpoS_mono_inact + 15 Diphosphate + transcr_ini_TU0-6506_cplx. tscr_ini_TU0-6506, no gene assigned.
- GreA_mono + GreB_mono + Mfd_mono + NusA_mono + NusG_mono + Rho_hexa + RpoZ_mono + transcr_ini_TU0-6506_cplx <-> transcr_elo_TU0-6506_cplx. tscr_elo_TU0-6506_ini_rho_dep, no gene assigned.
- 278 ATP C10H12N5O13P3 + 310 CTP C9H12N3O14P3 + 382 GTP C10H12N5O14P3 + 3 H2O + transcr_elo_TU0-6506_cplx + 292 UTP C9H11N2O15P3 -> GreA_mono_inact + GreB_mono_inact + Mfd_mono_inact + NusA_mono_inact + NusG_mono_inact + Rho_hexa_inact + RpoZ_mono_inact + TU0-6506_DNA_neu + 3 ADP C10H12N5O10P2 + b2514_mRNA + 3 H+ + hRNAP_inact + 3 Phosphate + 1259 Diphosphate. tscr_elo_term_TU0-6506_rho_dep, no gene assigned.
- TU0-6506_DNA_neu -> TU0-6506_DNA_act. TU0-6506_DNA_act_bind, no gene assigned.
- b2514_mRNA -> b2514_mRNA_1. b2514_mRNA_CONV, no gene assigned.
- b2514_mRNA_1 + 12 fmet_tRNA_met + 12 H2O + 12 rib_30_ini + 12 rib_50 -> 12 IF1_inact + 12 IF2-GDP + 12 IF3_inact + 12 H+ + 12 Phosphate + rib_ini_b2514_12. tl_ini_b2514_12_rib, no gene assigned.
- b2514_mRNA_1 + fmet_tRNA_met + H2O + rib_30_ini + rib_50 -> IF1_inact + IF2-GDP + IF3_inact + H+ + Phosphate + rib_ini_b2514_1. tl_ini_b2514_1_rib, no gene assigned.
- b2514_mRNA_1 + 24 fmet_tRNA_met + 24 H2O + 24 rib_30_ini + 24 rib_50 -> 24 IF1_inact + 24 IF2-GDP + 24 IF3_inact + 24 H+ + 24 Phosphate + rib_ini_b2514_24. tl_ini_b2514_24_rib, no gene assigned.
- RNAP_38 + TU0-6687_DNA_act + 9 ATP C10H12N5O13P3 + CTP C9H12N3O14P3 + 3 GTP C10H12N5O14P3 + 3 UTP C9H11N2O15P3 -> RpoS_mono_inact + 15 Diphosphate + transcr_ini_TU0-6687_cplx. tscr_ini_TU0-6687, no gene assigned.
- GreA_mono + GreB_mono + Mfd_mono + NusA_mono + NusG_mono + RpoZ_mono + transcr_ini_TU0-6687_cplx <-> transcr_elo_TU0-6687_cplx. tscr_elo_TU0-6687_ini, no gene assigned.
- 699 ATP C10H12N5O13P3 + 758 CTP C9H12N3O14P3 + 797 GTP C10H12N5O14P3 + transcr_elo_TU0-6687_cplx + 586 UTP C9H11N2O15P3 -> GreA_mono_inact + GreB_mono_inact + Mfd_mono_inact + NusA_mono_inact + NusG_mono_inact + RpoZ_mono_inact + TU0-6687_DNA_neu + b4258_mRNA + hRNAP_inact + 2840 Diphosphate. tscr_elo_term_TU0-6687, no gene assigned.
- TU0-6687_DNA_neu -> TU0-6687_DNA_act. TU0-6687_DNA_act_bind, no gene assigned.
- b4258_mRNA -> b4258_mRNA_1. b4258_mRNA_CONV, no gene assigned.
- b4258_mRNA_1 + fmet_tRNA_met + H2O + rib_30_ini + rib_50 -> IF1_inact + IF2-GDP + IF3_inact + H+ + Phosphate + rib_ini_b4258_1. tl_ini_b4258_1_rib, no gene assigned.
- b4258_mRNA_1 + 27 fmet_tRNA_met + 27 H2O + 27 rib_30_ini + 27 rib_50 -> 27 IF1_inact + 27 IF2-GDP + 27 IF3_inact + 27 H+ + 27 Phosphate + rib_ini_b4258_27. tl_ini_b4258_27_rib, no gene assigned.
- b4258_mRNA_1 + 55 fmet_tRNA_met + 55 H2O + 55 rib_30_ini + 55 rib_50 -> 55 IF1_inact + 55 IF2-GDP + 55 IF3_inact + 55 H+ + 55 Phosphate + rib_ini_b4258_55. tl_ini_b4258_55_rib, no gene assigned.
- RNAP_38 + TU0-8147_DNA_act + 8 ATP C10H12N5O13P3 + 3 CTP C9H12N3O14P3 + 3 GTP C10H12N5O14P3 + 2 UTP C9H11N2O15P3 -> RpoS_mono_inact + 15 Diphosphate + transcr_ini_TU0-8147_cplx. tscr_ini_TU0-8147, no gene assigned.
- GreA_mono + GreB_mono + Mfd_mono + NusA_mono + NusG_mono + Rho_hexa + RpoZ_mono + transcr_ini_TU0-8147_cplx <-> transcr_elo_TU0-8147_cplx. tscr_elo_TU0-8147_ini_rho_dep, no gene assigned.
- 280 ATP C10H12N5O13P3 + 338 CTP C9H12N3O14P3 + 436 GTP C10H12N5O14P3 + 3 H2O + transcr_elo_TU0-8147_cplx + 433 UTP C9H11N2O15P3 -> GreA_mono_inact + GreB_mono_inact + Mfd_mono_inact + NusA_mono_inact + NusG_mono_inact + Rho_hexa_inact + RpoZ_mono_inact + TU0-8147_DNA_neu + 3 ADP C10H12N5O10P2 + b1453_v1_mRNA + 3 H+ + hRNAP_inact + 3 Phosphate + 1484 Diphosphate. tscr_elo_term_TU0-8147_rho_dep, no gene assigned.
- TU0-8147_DNA_neu -> TU0-8147_DNA_act. TU0-8147_DNA_act_bind, no gene assigned.
- b1453_v1_mRNA -> b1453_mRNA_1. b1453_v1_mRNA_CONV, no gene assigned.
- b1453_mRNA_1 + 14 fmet_tRNA_met + 14 H2O + 14 rib_30_ini + 14 rib_50 -> 14 IF1_inact + 14 IF2-GDP + 14 IF3_inact + 14 H+ + 14 Phosphate + rib_ini_b1453_14. tl_ini_b1453_14_rib, no gene assigned.